Pathway: Fructose and mannose metabolism - Dickeya fangzhongdai ND14b
KEGG pathway ced00051
Organism: Dickeya fangzhongdai ND14b (Prokaryotes > Bacteria > Enterobacteria > Dickeya)
The steps and any description are KEGG's general ones. This genome's genes are matched to them by orthology.
Class: Metabolism > Carbohydrate metabolism

GDP-Man biosynthesis, Fru-6P => GDP-Man (module M01000, complete in this genome)
1) D-Fructose 6-phosphate <=> D-Mannose 6-phosphate. D-Mannose 6-phosphate <=> D-Fructose 6-phosphate (R00772, EC 5.3.1.8). Catalysed by mannose-6-phosphate isomerase: LH89_01565.
2) D-Mannose 6-phosphate <=> D-Mannose 1-phosphate (R01818, EC 5.4.2.8). Catalysed by phosphomannomutase: LH89_05520, LH89_15425.
3) D-Mannose 1-phosphate => GDP-mannose. GTP + D-Mannose 1-phosphate <=> Diphosphate + GDP-mannose (R00885, EC 2.7.7.13). Catalysed by mannose-1-phosphate guanylyltransferase: cpsB (LH89_05525), cpsB (LH89_15430).

GDP-L-Fuc biosynthesis, GDP-Man => GDP-L-Fuc (module M01016, complete in this genome)
1) GDP-mannose => GDP-4-dehydro-6-deoxy-D-mannose. GDP-mannose <=> GDP-4-dehydro-6-deoxy-D-mannose + H2O (R00888, EC 4.2.1.47). Catalysed by GDPmannose 4,6-dehydratase: LH89_15420.
2) GDP-4-dehydro-6-deoxy-D-mannose => GDP-L-fucose. GDP-L-fucose + NADP+ <=> GDP-4-dehydro-6-deoxy-D-mannose + NADPH + H+ (R05692, EC 1.1.1.271). Catalysed by GDP-L-fucose synthase: LH89_15405.

Further reactions
* D-Fructose => D-Fructose 6-phosphate. ATP + D-Fructose <=> ADP + D-Fructose 6-phosphate (R00760, EC 2.7.1.4). Catalysed by fructokinase: LH89_06905, LH89_10350.
* D-Fructose 6-phosphate => D-Fructose 1,6-bisphosphate. ATP + D-Fructose 6-phosphate <=> ADP + D-Fructose 1,6-bisphosphate (R00756, EC 2.7.1.11). Catalysed by 6-phosphofructokinase 1: LH89_13535.
* D-Fructose 1,6-bisphosphate => D-Fructose 6-phosphate. D-Fructose 1,6-bisphosphate + H2O <=> D-Fructose 6-phosphate + Orthophosphate (R00762, EC 3.1.3.11). Catalysed by fructose-1,6-bisphosphatase II: LH89_13580; fructose-1,6-bisphosphatase I: LH89_15510.
* D-Fructose 1,6-bisphosphate <=> D-Glyceraldehyde 3-phosphate. D-Fructose 1,6-bisphosphate <=> Glycerone phosphate + D-Glyceraldehyde 3-phosphate (R01068, EC 4.1.2.13). Catalysed by fructose-bisphosphate aldolase, class II: LH89_15585.
* D-Glyceraldehyde 3-phosphate <=> Glycerone phosphate (R01015, EC 5.3.1.1). Catalysed by triosephosphate isomerase (TIM): LH89_13560.
* D-Fructose 1-phosphate <=> Glycerone phosphate + D-Glyceraldehyde (R02568, EC 4.1.2.13). Catalysed by fructose-bisphosphate aldolase, class II: LH89_15585.
* D-Fructose 1-phosphate => D-Fructose 1,6-bisphosphate. ATP + D-Fructose 1-phosphate <=> ADP + D-Fructose 1,6-bisphosphate (R13203, EC 2.7.1.56). Catalysed by 1-phosphofructokinase: fruK (LH89_03175).
* D-Fructose => D-Fructose 1-phosphate. Protein N(pi)-phospho-L-histidine + D-Fructose <=> Protein histidine + D-Fructose 1-phosphate (R03232, EC 2.7.1.202). Catalysed by fructose PTS system EIIBC or EIIC component: LH89_03170.
* D-Mannose => D-Mannose 6-phosphate. Protein N(pi)-phospho-L-histidine + D-Mannose <=> Protein histidine + D-Mannose 6-phosphate (R02630, EC 2.7.1.191). Catalysed by mannose PTS system EIIAB component: LH89_00905; mannose PTS system EIIC component: LH89_00900; mannose PTS system EIID component: LH89_00895.
* 1,4-beta-D-Mannan => D-Mannose. 1,4-beta-D-Mannan + (n-1) H2O <=> n D-Mannose (R01332, EC 3.2.1.78). Catalysed by mannan endo-1,4-beta-mannosidase: LH89_14950.
* 2-(alpha-D-Mannosyl)-3-phosphoglycerate => 2-O-(alpha-D-Mannosyl)-D-glycerate. 2-(alpha-D-Mannosyl)-3-phosphoglycerate + H2O <=> 2-O-(alpha-D-Mannosyl)-D-glycerate + Orthophosphate (R05790, EC 3.1.3.70). Catalysed by mannosyl-3-phosphoglycerate phosphatase: LH89_01460.
* L-Rhamnose <=> L-Rhamnulose (R02437, EC 5.3.1.14). Catalysed by L-rhamnose isomerase: LH89_09940.
* L-Rhamnulose => L-Rhamnulose 1-phosphate. ATP + L-Rhamnulose <=> ADP + L-Rhamnulose 1-phosphate (R03014, EC 2.7.1.5). Catalysed by rhamnulokinase: LH89_09935.
* L-Rhamnulose 1-phosphate => (S)-Lactaldehyde + Glycerone phosphate. L-Rhamnulose 1-phosphate <=> Glycerone phosphate + (S)-Lactaldehyde (R02263, EC 4.1.2.19). Catalysed by rhamnulose-1-phosphate aldolase: LH89_09945.
* alpha-D-Glucose <=> D-Fructose (R00878, EC 5.3.1.5). Catalysed by xylose isomerase: LH89_11880.
* D-Sorbitol => Sorbitol 6-phosphate. Protein N(pi)-phospho-L-histidine + D-Sorbitol <=> Protein histidine + Sorbitol 6-phosphate (R05820, EC 2.7.1.198). Catalysed by glucitol/sorbitol PTS system EIIA component: LH89_02180.
* D-Allose => D-Allose 6-phosphate. ATP + D-Allose <=> ADP + D-Allose 6-phosphate (R03576, EC 2.7.1.55). Catalysed by allose kinase: LH89_10065.
* D-Allose 6-phosphate <=> D-Allulose 6-phosphate (R09030, EC 5.3.1.6). Catalysed by ribose 5-phosphate isomerase B: LH89_02175.
* D-Allulose 6-phosphate <=> D-Fructose 6-phosphate (R09031, EC 5.1.3.-). Catalysed by D-allulose-6-phosphate 3-epimerase: LH89_10070.
* L-Fucose => L-Fucono-1,5-lactone. L-Fucose + NAD+ <=> L-Fucono-1,5-lactone + NADH + H+ (R08926, EC 1.1.1.122). Catalysed by D-threo-aldose 1-dehydrogenase: LH89_06750.
* D-Mannitol 1-phosphate <=> D-Fructose 6-phosphate. D-Mannitol 1-phosphate + NAD+ <=> D-Fructose 6-phosphate + NADH + H+ (R00758, EC 1.1.1.17). Catalysed by mannitol-1-phosphate 5-dehydrogenase: LH89_11915.
* D-Mannitol 1-phosphate <=> Mannitol. D-Mannitol 1-phosphate + H2O <=> Mannitol + Orthophosphate (R02167, EC 3.1.3.22). Catalysed by mannitol-1-/sugar-/sorbitol-6-phosphatase: LH89_19745.
* Mannitol => D-Mannitol 1-phosphate. Protein N(pi)-phospho-L-histidine + Mannitol <=> Protein histidine + D-Mannitol 1-phosphate (R02704, EC 2.7.1.197). Catalysed by mannitol PTS system EIICBA or EIICB component: LH89_11920.

Modules complete in this genome
* GDP-L-Fuc biosynthesis, GDP-Man => GDP-L-Fuc (M01016)
* GDP-Man biosynthesis, Fru-6P => GDP-Man (M01000)
